# Cardiolipin Biosynthesis CL(i-14:0/i-14:0/22:0/25:0) (PW402203)

Organism: Homo sapiens
Category: Metabolic

## Reactions among these elements
1. Dihydroxyacetone phosphate + NADH => Glycerol 3-phosphate + NAD; catalyst: Glycerol-3-phosphate dehydrogenase [NAD(+)], cytoplasmic (GPD1)
2. Isotetradecanoyl-CoA + Glycerol 3-phosphate => Coenzyme A + LysoPA(i-14:0/0:0); catalyst: Glycerol-3-phosphate acyltransferase (GPAM)
3. LysoPA(i-14:0/0:0) + Isotetradecanoyl-CoA => PA(i-14:0/i-14:0) + Coenzyme A; catalyst: 1-Acyl-sn-glycerol-3-phosphate acyltransferase epsilon (AGPAT5)
4. Cytidine triphosphate + PA(i-14:0/i-14:0) => Pyrophosphate + CDP-DG(i-14:0/i-14:0); catalyst: Phosphatidate cytidylyltransferase 2 (CDS2)
5. CDP-DG(i-14:0/i-14:0) + Glycerol 3-phosphate => PGP(i-14:0/i-14:0) + Cytidine monophosphate; catalyst: CDP-diacylglycerol--glycerol-3-phosphate 3-phosphatidyltransferase, mitochondrial (PGS1)

## Proteins
Glycerol-3-phosphate dehydrogenase [NAD(+)], cytoplasmic (GPD1, P21695); 1-Acyl-sn-glycerol-3-phosphate acyltransferase epsilon (AGPAT5, Q9NUQ2); Phosphatidate cytidylyltransferase 2 (CDS2, O95674); CDP-diacylglycerol--glycerol-3-phosphate 3-phosphatidyltransferase, mitochondrial (PGS1, Q32NB8); Phosphatidylglycerophosphatase and protein-tyrosine phosphatase 1 (PTPMT1, Q8WUK0); Cardiolipin synthase (CRLS1, Q9UJA2); Glycerol-3-phosphate acyltransferase

## Genes in the diagram
GPAM

## Metabolites
CDP-DG(22:0/25:0); CDP-DG(i-14:0/i-14:0); Coenzyme A; Cytidine monophosphate; Cytidine triphosphate; Dihydroxyacetone phosphate; Glycerol 3-phosphate; Hydrogen Ion; Isotetradecanoyl-CoA; LysoPA(i-14:0/0:0); NAD; NADH; PA(i-14:0/i-14:0); PG(16:0/16:0); PGP(i-14:0/i-14:0); Phosphate; Pyrophosphate; Water

## Description
Cardiolipin (CL) is an important component of the inner mitochondrial membrane where it constitutes about 20% of the total lipid composition. It is essential for the optimal function of numerous enzymes that are involved in mitochondrial energy metabolism (Wikipedia). Cardiolipin biosynthesis occurs mainly in the mitochondria, but there also exists an alternative synthesis route for CDP-diacylglycerol that takes place in the endoplasmic reticulum. This second route may supplement this pathway. All membrane-localized enzymes are coloured dark green in the image. First, dihydroxyacetone phosphate (or glycerone phosphate) from glycolysis is used by the cytosolic enzyme glycerol-3-phosphate dehydrogenase [NAD(+)] to synthesize sn-glycerol 3-phosphate. Second, the mitochondrial outer membrane enzyme glycerol-3-phosphate acyltransferase esterifies an acyl-group to the sn-1 position of sn-glycerol 3-phosphate to form 1-acyl-sn-glycerol 3-phosphate (lysophosphatidic acid or LPA). Third, the enzyme 1-acyl-sn-glycerol-3-phosphate acyltransferase converts LPA into phosphatidic acid (PA or 1,2-diacyl-sn-glycerol 3-phosphate) by esterifying an acyl-group to the sn-2 position of the glycerol backbone. PA is then transferred to the inner mitochondrial membrane to continue cardiolipin synthesis. Fourth, magnesium-dependent phosphatidate cytidylyltransferase catalyzes the conversion of PA into CDP-diacylglycerol. Fifth, CDP-diacylglycerol--glycerol-3-phosphate 3-phosphatidyltransferase synthesizes phosphatidylglycerophosphate (PGP). Sixth, phosphatidylglycerophosphatase and protein-tyrosine phosphatase dephosphorylates PGP to form phosphatidylglycerol (PG). Last, cardiolipin synthase catalyzes the synthesis of cardiolipin by transferring a phosphatidyl group from a second CDP-diacylglycerol to PG. It requires a divalent metal cation cofactor.

## References
PMID 16678169, PMID 21173190, PMID 22409430, PMID 16460752